Generated by homology with MetaCyc database (JunGeng/Microbiota-D3): flavin biosynthesis III (fungi)
Organism: Ruminococcaceae bacterium D16
6 reactions and 4 genes.

1. GTP cyclohydrolase II, EC 3.5.4.25
   GTP + 3 H2O → 2,5-diamino-6-(5-phospho-D-ribosylamino)pyrimidin-4(3H)-one + formate + diphosphate + 2 H+  (system)
   Genes: WP_008980372.1
   Rhea 23705; KEGG R00425

2. 3,4-dihydroxy-2-butanone-4-phosphate synthase;3,4-dihydroxy-2-butanone 4-phosphate synthase;3,4 dihydroxy-2-butanone-4-phosphate synthase, EC 4.1.99.12
   D-ribulose 5-phosphate → 1-deoxy-L-glycero-tetrulose 4-phosphate + formate + H+  (system)
   Genes: WP_008980372.1
   Rhea 18458; KEGG R07281

3. 6,7-dimethyl-8-ribityllumazine synthase, EC 2.5.1.78
   5-amino-6-(D-ribitylamino)uracil + 1-deoxy-L-glycero-tetrulose 4-phosphate → 6,7-dimethyl-8-(1-D-ribityl)lumazine + H+ + phosphate + 2 H2O  (system)
   Genes: WP_008980373.1
   Rhea 26152; KEGG R04457

4. riboflavine synthetase;riboflavin synthase;riboflaving synthase, EC 2.5.1.9
   2 6,7-dimethyl-8-(1-D-ribityl)lumazine + H+ → 5-amino-6-(D-ribitylamino)uracil + riboflavin  (system)
   Genes: WP_008980371.1
   Rhea 20773; KEGG R00066

5. riboflavin kinase, EC 2.7.1.26
   ATP + riboflavin → ADP + FMN + H+  (system)
   Genes: WP_008981121.1
   Rhea 14358; KEGG R00549

6. FAD synthetase;FMN adenylyltransferase, EC 2.7.7.2
   ATP + FMN + H+ → FAD + diphosphate  (system)
   Genes: WP_008981121.1
   Rhea 17238; KEGG R00161

Genes: WP_008980372.1, WP_008981121.1, WP_008980371.1, WP_008980373.1